Kluyvera_ascorbata_ATCC_33433 (opencobra/cobratoolbox): Cholesterol metabolism
Organism: Kluyvera ascorbata ATCC 33433
5 reactions and 4 genes.

1. dimethylallyltranstransferase (DMATT), EC 2.5.1.1
   Dimethylallyl diphosphate + Isopentenyl diphosphate => Diphosphate + Geranyl diphosphate  (cytosol)
   Genes: g.241367.CDS.2300 and (g.241367.CDS.128 or g.241367.CDS.2300) and g.241367.CDS.2300 and g.241367.CDS.2300

2. geranyltranstransferase (GRTT), EC 2.5.1.10
   Isopentenyl diphosphate + Geranyl diphosphate => Diphosphate + Farnesyl diphosphate  (cytosol)
   Genes: (g.241367.CDS.2300 and (g.241367.CDS.128 or g.241367.CDS.2300) and g.241367.CDS.2300 and g.241367.CDS.2300) or g.241367.CDS.2300

3. farnesyltranstransferase (FRTT), EC 2.5.1.29
   Isopentenyl diphosphate + Farnesyl diphosphate => Diphosphate + 2-trans,6-trans,10-trans-geranylgeranyl diphosphate(3-)  (cytosol)
   Genes: (g.241367.CDS.2300 or g.241367.CDS.128) or g.241367.CDS.2300

4. farnesyltranstransferase (trans,trans,cis-geranylgeranyl diphosphate-generating) (FT), EC 2.5.1.-
   Isopentenyl diphosphate + Farnesyl diphosphate => Diphosphate + trans,trans,cis-Geranylgeranyl diphosphate  (cytosol)
   Genes: g.241367.CDS.171

5. (S)-2,3-epoxysqualene synthase (SSQEPXS)
   lanosterol => (S)-2,3-epoxysqualene  (cytosol)
   Genes: g.241367.CDS.1311